Alanine, aspartate and glutamate metabolism in Hoylesella buccalis ATCC 35310
Subsystem of 679190.3 (emmamglass/bacterialvaginosis_interactions), a genome-scale metabolic model of Hoylesella buccalis ATCC 35310. It holds 9 reactions and 17 genes.
The model file names no subsystems; reactions are grouped by the subsystem or pathway that their identifiers have in BiGG, VMH, KEGG or MetaCyc, so a group may be only a fragment of its pathway.
Identifiers like pfus:ADJ77_02255 are KEGG genes, often of other species, which seem to stand in for this genome's matching genes.

1. GLUN (rxn30680_c), EC 3.5.1.2, 3.5.1.38, 6.3.5.4
   H2O + L-Glutamine -> NH3 + L-Glutamate  (cytosol)
   Genes: haxi:HAALTHF_04080n or pfus:ADJ77_02255 or pdn:HMPREF9137_1361 or pmz:HMPREF0659_A5893

2. 2-oxoglutarate-glutamate aminotransferase (rxn30355_c), EC 2.6.1.1
   2-Oxoglutarate + L-Aspartate <-> Oxaloacetate + L-Glutamate  (cytosol)
   Genes: poc:NCTC13071_01799 or poc:NCTC13071_02327

3. GOGAT (rxn27889_c), EC 1.4.1.13
   NADP + 2 L-Glutamate <-> NADPH + 2-Oxoglutarate + L-Glutamine + H+  (cytosol)
   Genes: peo:AS203_06555 or blq:L21SP5_02560

4. Glutamate Dehydrogenase 2 (rxn27887_c), EC 1.4.1.3, 1.4.1.4
   H2O + NADP + L-Glutamate <-> NADPH + NH3 + 2-Oxoglutarate + H+  (cytosol)
   Genes: peo:AS203_06555 or peo:AS203_01390 or mbj:KQ51_01037 or blq:L21SP5_02560

5. Glutamate-Ammonia Ligase (rxn19836_c), EC 6.3.1.2
   ATP + NH3 + L-Glutamate -> ADP + Phosphate + L-Glutamine + H+  (cytosol)
   Genes: poc:NCTC13071_00598 or pru:PRU_2071

6. L-Aspartate:ammonia ligase (AMP-forming) (rxn00340_c), EC 6.3.1.1, 6.3.5.4
   ATP + NH3 + L-Aspartate -> L-Asparagine + PPi + AMP + 2 H+  (cytosol)
   Genes: pru:PRU_1711

7. ASNN (rxn30618_c), EC 3.5.1.1, 3.5.1.38
   H2O + L-Asparagine -> NH3 + L-Aspartate  (cytosol)
   Genes: poc:NCTC13071_00707 or pdn:HMPREF9137_2433

8. L-ASPARTATE-OXIDASE-RXN (rxn32053_c), EC 1.4.3.16, 1.4.3.2
   H2O + O2 + L-Aspartate -> NH3 + H2O2 + Oxaloacetate  (cytosol)
   Genes: pdn:HMPREF9137_0204

9. L-Aspartate ammonia-lyase (rxn00347_c), EC 3.5.1.38, 4.3.1.1
   L-Aspartate <-> NH3 + Fumarate  (cytosol)
   Genes: poc:NCTC13071_00709

Genes: haxi:HAALTHF_04080n, pfus:ADJ77_02255, pdn:HMPREF9137_1361, pmz:HMPREF0659_A5893, poc:NCTC13071_01799, poc:NCTC13071_02327, peo:AS203_06555, blq:L21SP5_02560, peo:AS203_01390, mbj:KQ51_01037, pru:PRU_1711, poc:NCTC13071_00598, pru:PRU_2071, pdn:HMPREF9137_0204, poc:NCTC13071_00707, pdn:HMPREF9137_2433, poc:NCTC13071_00709